One subsystem of AU1 (SystemsBioinformatics/pub-data), a genome-scale metabolic model of Lactiplantibacillus plantarum WCFS1: 18 reactions and 17 genes.

- D-Mannose 1-phosphate ⇌ D-Mannose 6-phosphate in the cytosol. Phosphomannomutase (EC 5.4.2.8), encoded by (lp_0764) or (lp_0820).
- D-Mannose 6-phosphate ⇌ D-Fructose 6-phosphate in the cytosol. Mannose-6-phosphate isomerase (EC 5.3.1.8), encoded by lp_2384.
- D-Fructose 6-phosphate + ATP C10H12N5O13P3 → H+ + ADP C10H12N5O10P2 + D-Fructose 1,6-bisphosphate in the cytosol. Phosphofructokinase (EC 2.7.1.11), encoded by lp_1898 and lp_2096.
- D-Fructose 1,6-bisphosphate ⇌ Glyceraldehyde 3-phosphate + Dihydroxyacetone phosphate in the cytosol. Fructose-bisphosphate aldolase (EC 4.1.2.13), encoded by lp_0330.
- L-Rhamnulose 1-phosphate ⇌ L-Lactaldehyde + Dihydroxyacetone phosphate in the cytosol. Rhamnulose-1-phosphate aldolase (EC 4.1.2.19), encoded by lp_3592.
- L-Fuculose 1-phosphate ⇌ L-Lactaldehyde + Dihydroxyacetone phosphate in the cytosol. L-fuculose 1-phosphate aldolase (EC 4.1.2.17), encoded by lp_3555.
- D-Fructose 1-phosphate ⇌ Dihydroxyacetone phosphate + D-Glyceraldehyde in the cytosol. D Fructose 1 phosphate D glyceraldehyde 3 phosphate lyase (EC 4.1.2.13), encoded by lp_0330.
- Dihydroxyacetone phosphate ⇌ Glyceraldehyde 3-phosphate in the cytosol. Triose-phosphate isomerase (EC 5.3.1.1), encoded by lp_0791.
- NAD+ + D-Mannitol 1-phosphate ⇌ NADH + D-Fructose 6-phosphate + H+ in the cytosol. Mannitol-1-phosphate 5-dehydrogenase (EC 1.1.1.17), encoded by lp_0233.
- ATP C10H12N5O13P3 + D-Fructose 1-phosphate → D-Fructose 1,6-bisphosphate + ADP C10H12N5O10P2 + H+ in the cytosol. Fructose-1-phosphate kinase (EC 2.7.1.56), encoded by lp_2096.
- NADPH + H+ + L-Arabinose → NADP+ + L Arabinitol C5H12O5 in the cytosol. Arabinose reductase (EC 1.1.1.2, 1.1.1.21), encoded by lp_3403.
- L-Rhamnose ⇌ L-Rhamnulose in the cytosol. L-rhamnose isomerase (EC 5.3.1.14), encoded by lp_3593.
- L-Rhamnulose + ATP C10H12N5O13P3 → H+ + ADP C10H12N5O10P2 + L-Rhamnulose 1-phosphate in the cytosol. Rhamnulokinase (EC 2.7.1.5), encoded by lp_3595.
- ATP C10H12N5O13P3 + Sedoheptulose 7-phosphate → Sedoheptulose 1,7-bisphosphate + ADP C10H12N5O10P2 + H+ in the cytosol. Phosphofructokinase (s7p) (EC 2.7.1, 2.7.1.11), encoded by lp_1898.
- D-Tagatose 6-phosphate + ATP C10H12N5O13P3 → ADP C10H12N5O10P2 + D-Tagatose 1,6-biphosphate + H+ in the cytosol. Phosphofructokinase (EC 2.7.1.11, 2.7.1.144, 2.7.1.56), encoded by (lp_1898) or (lp_2096).
- Alpha-D-Ribose 5-phosphate ⇌ D-Ribulose 5-phosphate in the cytosol. Ribose-5-phosphate isomerase (EC 5.3.1.6), encoded by lp_0602.
- D-Sorbitol + NAD+ → H+ + NADH + D-Fructose in the cytosol. D sorbitol dehydrogenase  D fructose producing (EC 1.1.1.14, 1.1.1.15), encoded by lp_3545.
- ATP C10H12N5O13P3 + D-Fructose → ADP C10H12N5O10P2 + D-Fructose 6-phosphate + H+ in the cytosol. Hexokinase (D-fructose:ATP) (EC 2.7.1.1, 2.7.1.4), encoded by (lp_0184) or (lp_3637).

Genes: lp_3592, lp_0764, lp_0820, lp_1898, lp_2096, lp_0233, lp_0184, lp_3637, lp_3403, lp_3595, lp_3593, lp_3555, lp_0330, lp_0602, lp_3545, lp_2384, lp_0791

Subsystem: map00051